One subsystem of Path2Models BMID000000142341, a genome-scale metabolic model of Escherichia coli OR:K5:H- (strain ABU 83972): 3 reactions and 4 genes.
The model assigns no subsystems; reactions are grouped by the KEGG pathway of their KEGG reaction, so a group may be only a fragment of its pathway. Arrows are two-way because the pipeline did not curate directions.

- H(+) + NADH(2-) + 1-naphthaldehyde ⇌ (1-naphthyl)methanol + NAD(+) in the intracellular. 1-hydroxymethylnaphthalene:NAD+ oxidoreductase (EC 1.1.1.1), encoded by ECABU_c04390 or ECABU_c15220 or ECABU_c17170 or ECABU_c40300.
- H(+) + NADH(2-) + 2-naphthaldehyde ⇌ (2-naphthyl)methanol + NAD(+) in the intracellular. (2-naphthyl)methanol:NAD+ oxidoreductase (EC 1.1.1.1, 1.1.1.90), encoded by ECABU_c04390 or ECABU_c15220 or ECABU_c17170 or ECABU_c40300.
- 2 H(+) + NADH(2-) + salicylate ⇌ salicylaldehyde + H2O + NAD(+) in the intracellular. salicylaldehyde:NAD+ oxidoreductase (EC 1.2.1.-, 1.2.1.65), no gene assigned.

Subsystem: Naphthalene degradation